Lysine biosynthesis in Lactiplantibacillus pentosus KCA1
Subsystem of Lactobacillus pentosus KCA1 (Tjmoutinho/Lactobacillus), a genome-scale metabolic model of Lactiplantibacillus pentosus KCA1. It holds 7 reactions and 4 genes.
The model file names no subsystems; reactions are grouped by the subsystem or pathway that their identifiers have in BiGG, VMH, KEGG or MetaCyc, so a group may be only a fragment of its pathway.

reaction | equation | compartment | EC | gene rule | PMID
rxn01972_c: N6-Acetyl-LL-2,6-diaminoheptanedioate amidohydrolase | H2O + N-acetyl-LL-2,6-diaminopimelate <=> Acetate + LL-2,6-Diaminopimelate | cytosol | 3.5.1.47 | 1136177_._4_._peg_._1784 | -
rxn01974_c: LL-2,6-Diaminoheptanedioate 2-epimerase | LL-2,6-Diaminopimelate <=> meso-2,6-Diaminopimelate | cytosol | 5.1.1.7 | 1136177_._4_._peg_._1472 | -
rxn00313_c: meso-2,6-diaminoheptanedioate carboxy-lyase (L-lysine-forming) | H+ + meso-2,6-Diaminopimelate <=> CO2 + L-Lysine | cytosol | 4.1.1.20 | 1136177_._4_._peg_._1078 | -
rxn02011_c: UDP-N-acetylmuramoyl-L-alanyl-D-glutamate:(L)-meso-2,6-diaminoheptanedioate gamma-ligase (ADP-forming) | ATP + meso-2,6-Diaminopimelate + UDP-N-acetylmuramoyl-L-alanyl-D-glutamate => ADP + Phosphate + H+ + UDP-N-acetylmuramoyl-L-alanyl-D-gamma-glutamyl-meso-2-6-diaminopimelate | cytosol | 6.3.2.13 | - | -
rxn03164_c: UDP-N-acetylmuramoyl-L-alanyl-D-glutamyl-meso-2,6-diaminoheptanedioate:D-alanyl-D-alanine ligase(ADP-forming) | ATP + Ala-Ala + UDP-N-acetylmuramoyl-L-alanyl-D-gamma-glutamyl-meso-2-6-diaminopimelate => ADP + Phosphate + H+ + UDP-N-acetylmuramoyl-L-alanyl-D-glutamyl-6-carboxy-L-lysyl-D-alanyl- D-alanine | cytosol | 6.3.2.10, 6.3.2.15 | - | -
rxn03012_c: rxn03012 | L-2-Amino-6-oxopimelate => H2O + H+ + tetrahydrodipicolinate | cytosol | 3.5.99.- | - | -
rxn03030_c: Acetyl-CoA:L-2,3,4,5-tetrahydrodipicolinate N2-acetyltransferase | H2O + Acetyl-CoA + tetrahydrodipicolinate <=> CoA + L-2-Acetamido-6-oxopimelate | cytosol | 2.3.1.89 | 1136177_._4_._peg_._1785 | -